Pathway: Benzoate degradation - Pseudoxanthomonas suwonensis J1
KEGG pathway psuw00362
Organism: Pseudoxanthomonas suwonensis J1 (Prokaryotes > Bacteria > other Gammaproteobacteria > Pseudoxanthomonas)
Derived from the reference map by orthology, which does not show that the pathway is active here.
Class: Metabolism > Xenobiotics biodegradation and metabolism

Reactions:
2-Hydroxy-2,4-pentadienoate => 4-Hydroxy-2-oxopentanoate. 2-Hydroxy-2,4-pentadienoate + H2O <=> 4-Hydroxy-2-oxopentanoate (R02601, EC 4.2.1.80). Catalysed by 2-keto-4-pentenoate hydratase: WQ53_07935.
3-Oxoadipyl-CoA => Succinyl-CoA + Acetyl-CoA. Succinyl-CoA + Acetyl-CoA <=> CoA + 3-Oxoadipyl-CoA (R00829, EC 2.3.1.16). Catalysed by acetyl-CoA acyltransferase: WQ53_00305.
3-Hydroxypimeloyl-CoA => 3-Oxopimeloyl-CoA. 3-Hydroxypimeloyl-CoA + NAD+ <=> 3-Oxopimeloyl-CoA + NADH + H+ (R05305, EC 1.1.1.35). Catalysed by 3-hydroxyacyl-CoA dehydrogenase / enoyl-CoA hydratase / 3-hydroxybutyryl-CoA epimerase: WQ53_01940; 3-hydroxyacyl-CoA dehydrogenase: WQ53_00300.
3-Oxopimeloyl-CoA => Glutaryl-CoA. 3-Oxopimeloyl-CoA + CoA <=> Glutaryl-CoA + Acetyl-CoA (R05586, EC 2.3.1.16). Catalysed by acetyl-CoA acyltransferase: WQ53_00305.
Glutaryl-CoA => Crotonoyl-CoA. Glutaryl-CoA + Electron-transferring flavoprotein <=> Crotonoyl-CoA + Reduced electron-transferring flavoprotein + CO2 (R02488, EC 1.3.8.6). Catalysed by glutaryl-CoA dehydrogenase: WQ53_14690.
Crotonoyl-CoA => (S)-3-Hydroxybutanoyl-CoA. (S)-3-Hydroxybutanoyl-CoA <=> Crotonoyl-CoA + H2O (R03026, EC 4.2.1.17). Catalysed by 3-hydroxyacyl-CoA dehydrogenase / enoyl-CoA hydratase / 3-hydroxybutyryl-CoA epimerase: WQ53_01940.
Acetoacetyl-CoA => Acetyl-CoA. 2 Acetyl-CoA <=> CoA + Acetoacetyl-CoA (R00238, EC 2.3.1.16, 2.3.1.9). Catalysed by acetyl-CoA C-acetyltransferase: WQ53_07385, WQ53_15270; acetyl-CoA acyltransferase: WQ53_00305.
